Reactions with no subsystem in an organism or community that the file does not name
Subsystem of CL_bin_2_pep (JianfengLiu1/Biohydrogen_GEMs_iMeta), a genome-scale metabolic model of an organism or community that the file does not name. It holds 11 reactions and 4 genes.

1. L-asparaginase (ASNN_1)
   L-Asparagine + H2O → L-Aspartate + H+ + Ammonia  (cytosol)
   Genes: CL_bin_2_GM001408

2. Biomass reaction (Growth)
   0.000223 10-Formyltetrahydrofolate + 0.513689 L-Alanine + 0.000223 S-Adenosyl-L-methionine + 0.295792 L-Arginine + 0.241055 L-Asparagine + 0.241055 L-Aspartate + 54.1248 ATP + 0.005205 Calcium + 0.005205 Chloride + 0.000576 CoA + 0.0001 Co2+ + 0.133508 CTP + 0.000709 Copper + 0.09158 L-Cysteine + 0.026166 DATP + 0.027017 DCTP + 0.027017 DGTP + 0.026166 DTTP + 0.000223 FAD + 0.006715 Fe2+ + 0.007808 Iron (Fe3+) + 0.26316 L-Glutamine + 0.26316 L-Glutamate + 0.612638 Glycine + 0.215096 GTP + 48.6015 H2O + 0.094738 L-Histidine + 0.290529 L-Isoleucine + 0.195193 Potassium + 0.450531 L-Leucine + 0.343161 L-Lysine + 0.153686 L-Methionine + 0.008675 Magnesium + 0.000223 5,10-Methylenetetrahydrofolate + 0.000691 Manganese + 0.0001 Menaquinol 8 + 0.001831 NAD+ + 0.000447 NADP+ + 0.185265 L-Phenylalanine + 0.221055 L-Proline + 0.000223 Pyridoxal 5'-phosphate + 0.000223 Riboflavin C17H20N4O6 + 0.215792 L-Serine + 0.004338 Sulfate + 0.000223 5,6,7,8-Tetrahydrofolate + 0.000223 Thiamine diphosphate + 0.253687 L-Threonine + 0.056843 L-Tryptophan + 0.137896 L-Tyrosine + 0.1 Undecaprenyl-diphospho-N-acetylmuramoyl-(N-acetylglucosamine)-L-ala-D-glu-meso-2,6-diaminopimeloyl-D-ala-D-ala + 0.144104 UTP + 0.423162 L-Valine + 0.000341 Zinc → 53.95 ADP + 53.95 H+ + 53.9457 Phosphate + 0.773903 Diphosphate  (cytosol)

3. Hydroxymethylbilane synthase (HMBS_1)
   H2O + 4 Porphobilinogen → 4 H+ + Hydroxymethylbilane + 4 Ammonia  (cytosol)
   Genes: CL_bin_2_GM000223

4. Tryptophan synthase (TRPS3_1)
   C'-(3-Indolyl)-glycerol 3-phosphate → Glyceraldehyde 3-phosphate + Indole  (cytosol)
   Genes: CL_bin_2_GM001708 and CL_bin_2_GM001709

5. Tryptophan synthase (TRPS2_1)
   Indole + L-Serine ⇌ H2O + L-Tryptophan  (cytosol)
   Genes: CL_bin_2_GM001708 and CL_bin_2_GM001709

6. Aromatic amino acid aminotransferase tryptophan (aratry1)
   4-Methyl-2-oxopentanoate + L-Tryptophan ⇌ Indolepyruvate + L-Leucine  (cytosol)

7. Aromatic amino acid aminotransferase phenylalanine (araphe1)
   4-Methyl-2-oxopentanoate + L-Phenylalanine ⇌ L-Leucine + Phenylpyruvate  (cytosol)

8. Aromatic amino acid aminotransferase phenylalanine (araphe2)
   (S)-3-Methyl-2-oxopentanoate + L-Phenylalanine ⇌ L-Isoleucine + Phenylpyruvate  (cytosol)

9. Urease (UREA_1)
   H2O + Urea → CO2 + 2 Ammonia  (cytosol)

10. NADH
   NADH ⇌ NAD+  (cytosol)

11. NADPH
   NADPH ⇌ NADP+  (cytosol)

Genes: CL_bin_2_GM001408, CL_bin_2_GM000223, CL_bin_2_GM001708, CL_bin_2_GM001709